One subsystem of SRR9220300.asm1 (Gibbons-Lab/2021_microbiome_course_data), a genome-scale metabolic model of an organism or community that the file does not name: 4 reactions and 1 gene.
The model file names no subsystems; reactions are grouped by the subsystem or pathway that their identifiers have in BiGG, VMH, KEGG or MetaCyc, so a group may be only a fragment of its pathway.

1. Hydroxymethylpyrimidine kinase (CTP)
   4-Amino-5-hydroxymethyl-2-methylpyrimidine + CTP → 4-Amino-2-methyl-5-phosphomethylpyrimidine + CDP + H+  (cytosol)
   Genes: k141_15_78

2. Hydroxymethylpyrimidine kinase (UTP)
   4-Amino-5-hydroxymethyl-2-methylpyrimidine + UTP → 4-Amino-2-methyl-5-phosphomethylpyrimidine + H+ + UDP  (cytosol)
   Genes: k141_15_78

3. Hydroxymethylpyrimidine kinase (GTP)
   4-Amino-5-hydroxymethyl-2-methylpyrimidine + GTP → 4-Amino-2-methyl-5-phosphomethylpyrimidine + GDP + H+  (cytosol)
   Genes: k141_15_78

4. Phosphopantothenate-cysteine ligase, EC 6.3.2.5
   D-4'-Phosphopantothenate + CTP + L-Cysteine → N-((R)-4-Phosphopantothenoyl)-L-cysteine + CDP + H+ + Phosphate  (cytosol)

Subsystem: Vitamins and Cofactor Biosynthesis